XR_SR (itsamit/BovineGut): Benzoate degradation
Organism: an organism or community that the file does not name
5 reactions and 4 genes.
The model file names no subsystems; reactions are grouped by the subsystem or pathway that their identifiers have in BiGG, VMH, KEGG or MetaCyc, so a group may be only a fragment of its pathway.

- 4-Carboxy-2-hydroxymuconate semialdehyde + H2O ⇌ 4-Methylene-2-oxoglutarate + Formate + H+ in the c0sr. rxn11610 (EC 3.7.1.-), encoded by fig|6666666.1104745.peg.1707.
- 4-Carboxymuconolactone + H+ → 3-oxoadipate-enol-lactone + CO2 in the c0sr. 4-Carboxymuconolactone carboxy-lyase (EC 4.1.1.44), encoded by fig|6666666.1104745.peg.1158 or fig|6666666.1104745.peg.433.
- 6-Ketoxycyclohex-1-ene-1-carboxyl-CoA + 2 H2O ⇌ 3-Hydroxypimelyl-CoA + H+ in the c0sr. rxn03873 (EC 3.7.1.-, 3.7.1.21), encoded by fig|6666666.1104745.peg.1707.
- 4-Carboxy-2-hydroxymuconate semialdehyde + H2O ⇌ 4-Methylene-2-oxoglutarate + Formate + H+ in the c0pr. rxn11610 (EC 3.7.1.-), encoded by fig|6666666.670881.peg.1149.
- 6-Ketoxycyclohex-1-ene-1-carboxyl-CoA + 2 H2O ⇌ 3-Hydroxypimelyl-CoA + H+ in the c0pr. rxn03873 (EC 3.7.1.-, 3.7.1.21), encoded by fig|6666666.670881.peg.1149.

Genes: fig|6666666.1104745.peg.1707, fig|6666666.1104745.peg.1158, fig|6666666.1104745.peg.433, fig|6666666.670881.peg.1149